A KEGG organism pathway
Organism: Streptococcus salivarius JIM8777 (Prokaryotes > Bacteria > Bacilli > Streptococcus)
Derived from the reference map by orthology, which does not show that the pathway is active here.
Only part of this genome's gene assignments is listed here.

[Reactions]
1-Acyl-sn-glycerol 3-phosphate => Phosphatidate. Phosphatidate + CoA <=> 1-Acyl-sn-glycerol 3-phosphate + Acyl-CoA (R02241, EC 2.3.1.51). Catalysed by 1-acyl-sn-glycerol-3-phosphate acyltransferase: SALIVA_1619.
Acyl phosphate + sn-Glycerol 3-phosphate => 1-Acyl-sn-glycerol 3-phosphate. Acyl phosphate + sn-Glycerol 3-phosphate <=> 1-Acyl-sn-glycerol 3-phosphate + Orthophosphate (R12241, EC 2.3.1.275). Catalysed by acyl phosphate:glycerol-3-phosphate acyltransferase: SALIVA_0598.
1,2-Diacyl-sn-glycerol => Phosphatidate. ATP + 1,2-Diacyl-sn-glycerol <=> ADP + Phosphatidate (R02240, EC 2.7.1.107). Catalysed by diacylglycerol kinase (ATP): SALIVA_1609.
Diglucosyldiacylglycerol => Glycerophosphoglycoglycerolipid. Phosphatidylglycerol + Diglucosyldiacylglycerol <=> 1,2-Diacyl-sn-glycerol + Glycerophosphoglycoglycerolipid (R05081, EC 2.7.8.20). Catalysed by lipoteichoic acid synthase: SALIVA_0647.
1,2-Diacyl-sn-glycerol => 1,2-Diacyl-3-alpha-D-glucosyl-sn-glycerol. UDP-glucose + 1,2-Diacyl-sn-glycerol <=> UDP + 1,2-Diacyl-3-alpha-D-glucosyl-sn-glycerol (R10850, EC 2.4.1.337). Catalysed by 1,2-diacylglycerol 3-alpha-glucosyltransferase: SPT14 (SALIVA_0578).
1,2-Diacyl-3-alpha-D-glucosyl-sn-glycerol => alpha-Kojibiosyldiacylglycerol. UDP-glucose + 1,2-Diacyl-3-alpha-D-glucosyl-sn-glycerol <=> UDP + alpha-Kojibiosyldiacylglycerol (R05164, EC 2.4.1.208). Catalysed by 1,2-diacylglycerol-3-alpha-glucose alpha-1,2-glucosyltransferase: SALIVA_0577.
alpha-Kojibiosyldiacylglycerol => Glycerophosphoglycoglycerolipid. Phosphatidylglycerol + alpha-Kojibiosyldiacylglycerol <=> 1,2-Diacyl-sn-glycerol + Glycerophosphoglycoglycerolipid (R10849, EC 2.7.8.20). Catalysed by lipoteichoic acid synthase: SALIVA_0647.
Glycerol <=> Glycerone. Glycerol + NAD+ <=> Glycerone + NADH + H+ (R01034, EC 1.1.1.6). Catalysed by glycerol dehydrogenase: gldA (SALIVA_1414).
Glycerone => Glycerone phosphate. Phosphoenolpyruvate + Glycerone <=> Pyruvate + Glycerone phosphate (R01012, EC 2.7.1.121). Catalysed by phosphoenolpyruvate---glycerone phosphotransferase subunit DhaK: dhaK (SALIVA_1418); phosphoenolpyruvate---glycerone phosphotransferase subunit DhaL: dhaL (SALIVA_1417); phosphoenolpyruvate---glycerone phosphotransferase subunit DhaM: dhaM (SALIVA_1416).
D-Glycerate => 2-Phospho-D-glycerate. D-Glycerate + ATP <=> 2-Phospho-D-glycerate + ADP (R08572, EC 2.7.1.165). Catalysed by glycerate 2-kinase: glxK (SALIVA_0643).
Acyl-[acyl-carrier protein] => Acyl phosphate. Acyl-[acyl-carrier protein] + Orthophosphate <=> Acyl phosphate + Acyl-carrier protein (R12240, EC 2.3.1.274). Catalysed by phosphate acyltransferase: plsX (SALIVA_0038).

Name of this pathway: Glycerolipid metabolism - Streptococcus salivarius JIM8777
KEGG pathway stj00561
Class: Metabolism > Lipid metabolism
